# Carbon fixation in photosynthetic organisms - Alteromonas mediterranea UM7
KEGG pathway amai00710
Organism: Alteromonas mediterranea UM7 (Prokaryotes > Bacteria > other Gammaproteobacteria > Alteromonas)
Projected from a reference pathway through KEGG orthologs, so not all of it need apply to this organism.
Class: Metabolism > Energy metabolism

## CAM (Crassulacean acid metabolism), dark (module M00168, complete in this genome)
(1) Phosphoenolpyruvate + CO2 => Oxaloacetate. Orthophosphate + Oxaloacetate <=> H2O + Phosphoenolpyruvate + CO2 (R00345, EC 4.1.1.31). Catalysed by phosphoenolpyruvate carboxylase: I635_17350.
(2) Oxaloacetate => (S)-Malate. (S)-Malate + NAD+ <=> Oxaloacetate + NADH + H+ (R00342, EC 1.1.1.37). Catalysed by malate dehydrogenase: I635_17370.

## Reductive pentose phosphate cycle (Calvin cycle) (module M00165, partly present)
(1) CO2 + D-Ribulose 1,5-bisphosphate => 3-Phospho-D-glycerate. Reaction R00024. No gene is listed for this step.
(2) 3-Phospho-D-glycerate => 3-Phospho-D-glyceroyl phosphate. ATP + 3-Phospho-D-glycerate <=> ADP + 3-Phospho-D-glyceroyl phosphate (R01512, EC 2.7.2.3). Catalysed by phosphoglycerate kinase: pgk (I635_04040).
(3) 3-Phospho-D-glyceroyl phosphate => D-Glyceraldehyde 3-phosphate. D-Glyceraldehyde 3-phosphate + Orthophosphate + NAD+ <=> 3-Phospho-D-glyceroyl phosphate + NADH + H+ (R01061, EC 1.2.1.12). Catalysed by glyceraldehyde 3-phosphate dehydrogenase (phosphorylating): I635_12085, I635_12120.
(4) D-Glyceraldehyde 3-phosphate <=> Glycerone phosphate (R01015, EC 5.3.1.1). Catalysed by triosephosphate isomerase (TIM): I635_09830.
(5) D-Glyceraldehyde 3-phosphate + Glycerone phosphate => D-Fructose 1,6-bisphosphate. D-Fructose 1,6-bisphosphate <=> Glycerone phosphate + D-Glyceraldehyde 3-phosphate (R01068, EC 4.1.2.13). Catalysed by fructose-bisphosphate aldolase, class I: I635_04045.
(6) D-Fructose 1,6-bisphosphate => D-Fructose 6-phosphate. D-Fructose 1,6-bisphosphate + H2O <=> D-Fructose 6-phosphate + Orthophosphate (R00762, EC 3.1.3.11). Catalysed by fructose-1,6-bisphosphatase I: I635_01040.
(7) D-Fructose 6-phosphate + D-Glyceraldehyde 3-phosphate <=> D-Erythrose 4-phosphate + D-Xylulose 5-phosphate (R01067, EC 2.2.1.1). Catalysed by transketolase: I635_19755, I635_04030.
(8) D-Erythrose 4-phosphate + Glycerone phosphate => Sedoheptulose 1,7-bisphosphate. Sedoheptulose 1,7-bisphosphate <=> Glycerone phosphate + D-Erythrose 4-phosphate (R01829, EC 4.1.2.13). Catalysed by fructose-bisphosphate aldolase, class I: I635_04045.
(9) From the product of step 7: D-Erythrose 4-phosphate + D-Fructose 6-phosphate => Sedoheptulose 7-phosphate + D-Glyceraldehyde 3-phosphate. Sedoheptulose 7-phosphate + D-Glyceraldehyde 3-phosphate <=> D-Erythrose 4-phosphate + D-Fructose 6-phosphate (R08575, EC 2.2.1.2). Catalysed by transaldolase: I635_15365, I635_19770.
(10) From the product of step 8: Sedoheptulose 1,7-bisphosphate => Sedoheptulose 7-phosphate. Reaction R01845. No gene is listed for this step.
(11) Sedoheptulose 7-phosphate + D-Glyceraldehyde 3-phosphate <=> D-Ribose 5-phosphate + D-Xylulose 5-phosphate (R01641, EC 2.2.1.1). Catalysed by transketolase: I635_19755, I635_04030.
(12) D-Ribose 5-phosphate <=> D-Ribulose 5-phosphate (R01056, EC 5.3.1.6). Catalysed by ribose 5-phosphate isomerase A: I635_14895.
(13) From the product of step 11: D-Xylulose 5-phosphate => D-Ribulose 5-phosphate. D-Ribulose 5-phosphate <=> D-Xylulose 5-phosphate (R01529, EC 5.1.3.1). Catalysed by ribulose-phosphate 3-epimerase: I635_02270.
(14) D-Ribulose 5-phosphate => D-Ribulose 1,5-bisphosphate. ATP + D-Ribulose 5-phosphate <=> ADP + D-Ribulose 1,5-bisphosphate (R01523, EC 2.7.1.19). Catalysed by phosphoribulokinase: I635_19470.

## Further reactions
  Oxaloacetate => Phosphoenolpyruvate. ATP + Oxaloacetate <=> ADP + Phosphoenolpyruvate + CO2 (R00341, EC 4.1.1.49). Catalysed by phosphoenolpyruvate carboxykinase (ATP): I635_19510.
  (S)-Malate <=> Pyruvate + CO2. (S)-Malate + NADP+ <=> Pyruvate + CO2 + NADPH + H+ (R00216, EC 1.1.1.40). Catalysed by malate dehydrogenase (oxaloacetate-decarboxylating)(NADP+): I635_18250.

## Modules complete in this genome
  CAM (Crassulacean acid metabolism), dark (M00168)
